A KEGG organism pathway
Organism: Rickettsia prowazekii NMRC Madrid E (Prokaryotes > Bacteria > Alphaproteobacteria > Rickettsia)
The steps and any description are KEGG's general ones. This genome's genes are matched to them by orthology.

Genes
  H374_7840: DNA mismatch repair protein MutS [K03555]
  H374_1610: DNA mismatch repair protein MutL [K03572]
  H374_6230: DNA helicase II [K03657; EC 5.6.2.4]
  H374_3780: Exodeoxyribonuclease III [K03601; EC 3.1.11.6]
  H374_7250: Exodeoxyribonuclease 7 small subunit [K03602; EC 3.1.11.6]
  H374_5400: Peptide chain release factor 1 [K07462; EC 3.1.-.-]
  H374_2060: Single-strand DNA-binding protein [K03111]
  H374_2680: UDP-glucose 6-dehydrogenase [K02337; EC 2.7.7.7]
  H374_6520: hypothetical protein [K02338; EC 2.7.7.7]
  H374_1750: DNA polymerase III subunits gamma and tau [K02343; EC 2.7.7.7]
  H374_9050: hypothetical protein [K02340; EC 2.7.7.7]
  H374_9230: DNA polymerase III subunit delta' [K02341; EC 2.7.7.7]
  H374_3150: DNA polymerase III subunit epsilon [K02342; EC 2.7.7.7]
  H374_1670: hypothetical protein [K02339; EC 2.7.7.7]
  H374_3260: Queuine tRNA-ribosyltransferase [K01972; EC 6.5.1.2]

Name of this pathway: Mismatch repair - Rickettsia prowazekii NMRC Madrid E
KEGG pathway rpn03430
Class: Genetic Information Processing > Replication and repair
